AGORA 1.03 Streptococcus thoraltensis DSM 12221: Cholesterol metabolism
Organism: Streptococcus thoraltensis DSM 12221
3 reactions and 5 genes.

1. Dimethylallyltranstransferase, EC 2.5.1.1
   Dimethylallyl diphosphate + Isopentenyl diphosphate → Geranyl diphosphate + Diphosphate  (cytosol)
   Genes: (g.29709.CDS.699 or g.29709.CDS.1704) and (g.29709.CDS.1704 or g.29709.CDS.699) and (g.29709.CDS.699 or g.29709.CDS.1704) and (g.29709.CDS.1704 or g.29709.CDS.699)

2. Geranyltranstransferase, EC 2.5.1.10
   Geranyl diphosphate + Isopentenyl diphosphate → Farnesyl diphosphate + Diphosphate  (cytosol)
   Genes: ((g.29709.CDS.699 or g.29709.CDS.1704) and (g.29709.CDS.1704 or g.29709.CDS.699) and (g.29709.CDS.1704 or g.29709.CDS.699) and (g.29709.CDS.699 or g.29709.CDS.1704)) or (g.29709.CDS.1704 or g.29709.CDS.699)

3. Farnesyltranstransferase, EC 2.5.1.29
   Farnesyl diphosphate + Isopentenyl diphosphate → 2-trans,6-trans,10-trans-geranylgeranyl diphosphate(3-) + Diphosphate  (cytosol)
   Genes: (g.29709.CDS.1704 or g.29709.CDS.699) or (g.29709.CDS.699 or g.29709.CDS.1704) or (g.29709.CDS.130 or g.29709.CDS.672) or g.29709.CDS.917